One subsystem of AGORA2 Bacillus atrophaeus 1942, a genome-scale metabolic model of Bacillus atrophaeus 1942, version 2.01: 78 reactions and 55 genes.

- CMP + 2 proton + Plasmenylethanolamine <=> 1-Alkenyl-2-acylglycerol + CDP-ethanolamine(1-) in the cytosol. R07384, encoded by BATR1942_RS05190 or WP_003329057.1. MetaNetX MNXR17268.
- N-Acetyl-beta-D-mannosaminyl-1,4-N-acetyl-D- glucosaminyldiphosphoundecaprenol + 45 CDPglycerol <=> 45 CMP + 45 proton + Prenol-45n teichoic acid in the cytosol. CDP-glycerol polyglycerophosphate glycerophosphotransferase, encoded by (BATR1942_RS19030 or BATR1942_RS19020 or BATR1942_RS15100 or BATR1942_RS15095) and BATR1942_RS15115. MetaNetX MNXR28650.
- 45 D-alanine + 45 ATP + Prenol-45n teichoic acid => 45 AMP + 45 Water + 45 Diphosphate + Prenol-45n teichoic acid-alanine substituted in the cytosol. D-alanine-polyphosphoribitol ligase, encoded by BATR1942_RS16505 and (BATR1942_RS16500 or WP_003326358.1) and BATR1942_RS16490 and BATR1942_RS16495. MetaNetX MNXR28649.
- Peptidoglycan polymer (n-1 subunits) + Prenol-45n teichoic acid-alanine substituted <=> glycerol teichoic acid (n=45), linked, D-ala substituted + Undecaprenyl phosphate in the cytosol. Teichoic acid D-alanine substituted export, encoded by (BATR1942_RS15085 or BATR1942_RS19010) and BATR1942_RS15090. MetaNetX MNXR28654.
- UDP-N-acetyl-alpha-D-glucosamine(2-) + Undecaprenyl phosphate => UMP + Undecaprenyl diphospho N-acetyl-glucosamine in the cytosol. UDP-N-acetylglucosamine:undecaprenylphosphate N-acetylglucosamine -1-phosphate transferase (EC 2.7.8.33), encoded by BATR1942_RS15005. MetaNetX MNXR81467.
- Water + 30 UDP-N-acetyl-D-galactosamine(2-) + 30 UDPglucose <=> minor teichoic acid (acetylgalactosamine glucose phosphate, n=30) + 30 UDP + 30 UMP in the cytosol. Minor teichoic acid synthesis (n=30), no gene assigned. MetaNetX MNXR84311.
- 45 UDP-N-acetyl-D-galactosamine(2-) + 45 UDP-D-glucuronate <=> 45 proton + teichuronic acid (GlcA + GalNac, 45 repeating unit) + 45 UDP + 45 UMP in the cytosol. teichuronic acid n=45 unlinked GalNAc-GlcA repeated, encoded by BATR1942_RS15015 and BATR1942_RS15020 and BATR1942_RS15025 and BATR1942_RS15040 and BATR1942_RS15010 and BATR1942_RS15035. MetaNetX MNXR67395.
- UDP-N-acetylmuramoyl-L-alanyl-gamma-D-glutamyl-L-lysyl-D-alanyl-D-alanine + Undecaprenyl phosphate => Undecaprenyl-diphospho-N-acetylmuramoyl-L-alanyl-gamma-D-glutamyl-L-lysyl-D-alanyl-D-alanine + UMP in the cytosol. phospho-N-acetylmuramoyl-pentapeptide-transferase (gamma-glutamate) (EC 2.7.8.13), encoded by WP_003329057.1 or BATR1942_RS05190. MetaNetX MNXR55822.
- Undecaprenyl-diphospho-N-acetylmuramoyl-L-alanyl-gamma-D-glutamyl-L-lysyl-D-alanyl-D-alanine + UDP-N-acetyl-alpha-D-glucosamine(2-) => proton + Undecaprenyl-diphospho-N-acetylmuramoyl-(N-acetylglucosamine)-L-alanyl-gamma-D-glutamyl-L-lysyl-D-alanyl-D-alanine + UDP in the cytosol. UDP-N-acetylglucosamine-N-acetylmuramyl-(pentapeptide)pyrophosphoryl-undecaprenol N-acetylglucosamine transferase (EC 2.4.1.227), encoded by BATR1942_RS05205 or WP_003329051.1. MetaNetX MNXR55984.
- ATP + Ammonium + Undecaprenyl-diphospho-N-acetylmuramoyl-(N-acetylglucosamine)-L-alanyl-gamma-D-glutamyl-L-lysyl-D-alanyl-D-alanine => ADP + proton + hydrogenphosphate + Undecaprenyl-diphospho-N-acetylmuramoyl-(N-acetylglucosamine)-L-alanyl-D-isoglutaminyl-L-lysyl-D-alanyl-D-alanine in the cytosol. glutamine synthetase (uaaGgla) (EC 6.3.1.2), encoded by BATR1942_RS06330. MetaNetX MNXR83020.
- Undecaprenyl phosphate + UDP-N-acetylmuramoyl-L-alanyl-D-glutamyl-meso-2,6-diaminopimeloyl-D-alanyl-D-alanine => Undecaprenyl-diphospho-N-acetylmuramoyl-L-alanyl-D-glutamyl-meso-2,6-diaminopimeloyl-D-alanyl-D-alanine + UMP in the cytosol. phospho-N-acetylmuramoyl-pentapeptide-transferase (meso-2,6-diaminopimelate) (EC 2.7.8.13), encoded by WP_003329057.1 or BATR1942_RS05190. MetaNetX MNXR4101.
- UDP-N-acetyl-alpha-D-glucosamine(2-) + Undecaprenyl-diphospho-N-acetylmuramoyl-L-alanyl-D-glutamyl-meso-2,6-diaminopimeloyl-D-alanyl-D-alanine => proton + Undecaprenyl-diphospho-N-acetylmuramoyl-(N-acetylglucosamine)-L-ala-D-glu-meso-2,6-diaminopimeloyl-D-ala-D-ala + UDP in the cytosol. UDP-N-acetylglucosamine-N-acetylmuramyl-(pentapeptide)pyrophosphoryl-undecaprenol N-acetylglucosamine transferase (EC 2.4.1.227), encoded by WP_003329051.1 or BATR1942_RS05205. MetaNetX MNXR55985.
- ATP + Ammonium + Undecaprenyl-diphospho-N-acetylmuramoyl-(N-acetylglucosamine)-L-ala-D-glu-meso-2,6-diaminopimeloyl-D-ala-D-ala => ADP + proton + hydrogenphosphate + Undecaprenyl-diphospho-N-acetylmuramoyl-(N-acetylglucosamine)-L-alanyl-D-glutaminyl-meso-2,6-diaminopimeloyl-D-alanyl-D-alanine in the cytosol. glutamine synthetase (uaagmda) (EC 6.3.1.2), encoded by BATR1942_RS06330. MetaNetX MNXR83021.
- Peptidoglycan polymer (n-1 subunits) + proton + Undecaprenyl-diphospho-N-acetylmuramoyl-(N-acetylglucosamine)-L-ala-D-glu-meso-2,6-diaminopimeloyl-D-ala-D-ala => Peptidoglycan polymer (n subunits) + Carbon dioxide + Undecaprenyl diphosphate in the cytosol. Peptidoglycan subunit synthesis, encoded by BATR1942_RS16030 or BATR1942_RS02645 or BATR1942_RS08510 or BATR1942_RS13045. MetaNetX MNXR67415.
- Water + Undecaprenyl diphosphate => proton + hydrogenphosphate + Undecaprenyl phosphate in the cytosol. undecaprenyl-diphosphatase (EC 3.6.1.27), encoded by BATR1942_RS12845 or AAHT65_RS04095 [WP_003326596.1] or WP_013390637.1. MetaNetX MNXR55989.
- Peptidoglycan polymer (n-1 subunits) + Prenol-45n teichoic acid-glucose substituted <=> glycerol teichoic acid (n=45), linked, glucose substituted + Undecaprenyl phosphate in the cytosol. Teichoic acid glucose substituted export, encoded by (BATR1942_RS19010 or BATR1942_RS15085) and BATR1942_RS15090. MetaNetX MNXR28653.
- Peptidoglycan polymer (n-1 subunits) + Prenol-45n teichoic acid <=> glycerol teichoic acid (n=45), linked, unsubstituted + Undecaprenyl phosphate in the cytosol. Teichoic acid unsubstituted export, encoded by BATR1942_RS15090 and (BATR1942_RS19010 or BATR1942_RS15085). MetaNetX MNXR28652.
- Prenol-45n teichoic acid + 45 UDPglucose <=> 45 proton + Prenol-45n teichoic acid-glucose substituted + 45 UDP in the cytosol. Polyglycerol-phosphate alpha-glucosyltransferase, no gene assigned. MetaNetX MNXR80491.
- Ethanolamine => Acetaldehyde + Ammonium in the cytosol. Ethanolamine ammonia-lyase (EC 4.3.1.7), encoded by WP_003328473.1 or BATR1942_RS00735. Rhea 15316; KEGG R00749; MetaNetX MNXR97968.
- Ethanolamine + hydrogenphosphate => (2-Aminoethyl)phosphonate + Hydrogen peroxide in the cytosol. Ethanolamine phosphorylase (EC 4.99.1.-), encoded by WP_003329007.1. MetaNetX MNXR15609.
- Acetyl-CoA + D-Glucosamine 1-phosphate => N-Acetyl-D-glucosamine 1-phosphate + Coenzyme A + proton in the cytosol. glucosamine-1-phosphate N-acetyltransferase (EC 2.3.1.157), encoded by 720555.4.3853_5_4.peg. MetaNetX MNXR2417.
- ATP + Ammonium + Undecaprenyl-diphospho-N-acetylmuramoyl-(N-acetylglucosamine)-L-alanyl-D-glutamyl-L-lysyl-D-alanyl-D-alanine => ADP + proton + hydrogenphosphate + Undecaprenyl-diphospho-N-acetylmuramoyl-(N-acetylglucosamine)-L-alanyl-D-glutaminyl-L-lysyl-D-alanyl-D-alanine in the cytosol. glutamine synthetase (uaaAgld) (EC 6.3.1.2), encoded by BATR1942_RS06330. MetaNetX MNXR83019.
- Glycerol 3-phosphate + fa6coa,Iso-C16:0 CoA Isohexadecanoyl-CoA <=> 1-hexadecanoyl-sn-glycerol 3-phosphate + Coenzyme A in the cytosol. Hexadecanoyl(palmitoyl)-glycerol-3-phosphate O-acyltransferase, encoded by plsY [WP_010788825.1] or (BATR1942_RS05540 and BATR1942_RS06825). MetaNetX MNXR80496.
- 1,2-Diisoheptadecanoyl-sn-glycerol + UDPglucose <=> proton + Monoglucosyl-1,2 diisoheptadecanoylglycerol + UDP in the cytosol. isoheptadecanoyl-UDP-glucosyltransferase (monoglucosyl), encoded by BATR1942_RS08315 or BATR1942_RS04245. MetaNetX MNXR80528.
- Monoglucosyl-1,2 diisoheptadecanoylglycerol + UDPglucose <=> Diglucosyl-1,2 diisoheptadecanoylglycerol + proton + UDP in the cytosol. isoheptadecanoyl-UDP-glucosyltransferase (diglucosyl), encoded by BATR1942_RS08315 or BATR1942_RS04245. MetaNetX MNXR80519.
- 24 CDPglycerol + Diglucosyl-1,2 diisoheptadecanoylglycerol <=> 24 CMP + 24 proton + Isoheptadecanoyllipoteichoic acid (n=24), linked, unsubstituted in the cytosol. isoheptadecanoyl-lipoteichoic acid synthesis (n=24), linked, unsubstituted (EC 2.7.8.12), encoded by BATR1942_RS19020 or BATR1942_RS19030 or BATR1942_RS15100 or BATR1942_RS15095. MetaNetX MNXR28749.
- 24 D-alanine + 24 ATP + Isoheptadecanoyllipoteichoic acid (n=24), linked, unsubstituted => 24 AMP + 24 Water + Isoheptadecanoyllipoteichoic acid (n=24), linked, D-alanine substituted + 24 Diphosphate in the cytosol. Isoheptadecanoyl-lipoteichoic acid synthesis n=24 unlinked D-alanine substituted, encoded by BATR1942_RS16505. MetaNetX MNXR28776.
- Isoheptadecanoyllipoteichoic acid (n=24), linked, unsubstituted + 24 UDP-N-acetyl-alpha-D-glucosamine(2-) <=> 24 proton + Isoheptadecanoyllipoteichoic acid (n=24), linked, N-acetyl-D-glucosamine + 24 UDP in the cytosol. isoheptadecanoyl-lipoteichoic acid synthesis (n=24), linked, N-acetylglucosamine substituted (EC 2.7.8.-), encoded by BATR1942_RS15005. MetaNetX MNXR67457.
- 1,2-Diisopentadecanoyl-sn-glycerol + UDPglucose <=> proton + Monoglucosyl-1,2 diisopentadecanoylglycerol + UDP in the cytosol. isopentadecanoyl-UDP-glucosyltransferase (monoglucosyl), encoded by BATR1942_RS04245 or BATR1942_RS08315. MetaNetX MNXR80531.
- Monoglucosyl-1,2 diisopentadecanoylglycerol + UDPglucose <=> Diglucosyl-1,2 diisopentadecanoylglycerol + proton + UDP in the cytosol. isopentadecanoyl-UDP-glucosyltransferase (diglucosyl), encoded by BATR1942_RS04245 or BATR1942_RS08315. MetaNetX MNXR80522.
- 24 CDPglycerol + Diglucosyl-1,2 diisopentadecanoylglycerol <=> 24 CMP + 24 proton + Isopentadecanoyllipoteichoic acid (n=24), linked, unsubstituted in the cytosol. isopentadecanoyl-lipoteichoic acid synthesis (n=24), linked, unsubstituted (EC 2.7.8.12), encoded by BATR1942_RS15095 or BATR1942_RS15100 or BATR1942_RS19030 or BATR1942_RS19020. MetaNetX MNXR28752.
- 24 D-alanine + 24 ATP + Isopentadecanoyllipoteichoic acid (n=24), linked, unsubstituted => 24 AMP + 24 Water + Isopentadecanoyllipoteichoic acid (n=24), linked, D-alanine substituted + 24 Diphosphate in the cytosol. Isopentadecanoyl-lipoteichoic acid synthesis n=24 unlinked D-alanine substituted, encoded by BATR1942_RS16505. MetaNetX MNXR28779.
- Isopentadecanoyllipoteichoic acid (n=24), linked, unsubstituted + 24 UDP-N-acetyl-alpha-D-glucosamine(2-) <=> 24 proton + Isopentadecanoyllipoteichoic acid (n=24), linked, N-acetyl-D-glucosamine + 24 UDP in the cytosol. isopentadecanoyl-lipoteichoic acid synthesis (n=24), linked, N-acetylglucosamine substituted (EC 2.7.8.-), encoded by BATR1942_RS15005. MetaNetX MNXR67460.
- 1,2-Diisotetradecanoyl-sn-glycerol + UDPglucose <=> proton + Monoglucosyl-1,2 diisotetradecanoylglycerol + UDP in the cytosol. isotetradecanoyl-UDP-glucosyltransferase (monoglucosyl), encoded by BATR1942_RS04245 or BATR1942_RS08315. MetaNetX MNXR80530.
- Monoglucosyl-1,2 diisotetradecanoylglycerol + UDPglucose <=> Diglucosyl-1,2 diisotetradecanoylglycerol + proton + UDP in the cytosol. isotetradecanoyl-UDP-glucosyltransferase (diglucosyl), encoded by BATR1942_RS08315 or BATR1942_RS04245. MetaNetX MNXR80521.
- 24 CDPglycerol + Diglucosyl-1,2 diisotetradecanoylglycerol <=> 24 CMP + 24 proton + Isotetradecanoyllipoteichoic acid (n=24), linked, unsubstituted in the cytosol. isotetradecanoyl-lipoteichoic acid synthesis (n=24), linked, unsubstituted (EC 2.7.8.12), encoded by BATR1942_RS19020 or BATR1942_RS19030 or BATR1942_RS15100 or BATR1942_RS15095. MetaNetX MNXR28751.
- 24 D-alanine + 24 ATP + Isotetradecanoyllipoteichoic acid (n=24), linked, unsubstituted => 24 AMP + 24 Water + Isotetradecanoyllipoteichoic acid (n=24), linked, D-alanine substituted + 24 Diphosphate in the cytosol. Isotetradecanoyl-lipoteichoic acid synthesis n=24 unlinked D-alanine substituted, encoded by BATR1942_RS16505. MetaNetX MNXR28778.
- Isotetradecanoyllipoteichoic acid (n=24), linked, unsubstituted + 24 UDP-N-acetyl-alpha-D-glucosamine(2-) <=> 24 proton + Isotetradecanoyllipoteichoic acid (n=24), linked, N-acetyl-D-glucosamine + 24 UDP in the cytosol. isotetradecanoyl-lipoteichoic acid synthesis (n=24), linked, N-acetylglucosamine substituted (EC 2.7.8.-), encoded by BATR1942_RS15005. MetaNetX MNXR67459.
- 1,2-Diisohexadecanoyl-sn-glycerol + UDPglucose <=> proton + Monoglucosyl-1,2 diisohexadecanoylglycerol + UDP in the cytosol. isohexadecanoyl-UDP-glucosyltransferase (monoglucosyl), encoded by BATR1942_RS08315 or BATR1942_RS04245. MetaNetX MNXR80533.
- Monoglucosyl-1,2 diisohexadecanoylglycerol + UDPglucose <=> Diglucosyl-1,2 diisohexadecanoylglycerol + proton + UDP in the cytosol. isohexadecanoyl-UDP-glucosyltransferase (diglucosyl), encoded by BATR1942_RS04245 or BATR1942_RS08315. MetaNetX MNXR80524.
- 24 CDPglycerol + Diglucosyl-1,2 diisohexadecanoylglycerol <=> 24 CMP + 24 proton + Isohexadecanoyllipoteichoic acid (n=24), linked, unsubstituted in the cytosol. isohexadecanoyl-lipoteichoic acid synthesis (n=24), linked, unsubstituted (EC 2.7.8.12), encoded by BATR1942_RS15100 or BATR1942_RS15095 or BATR1942_RS19020 or BATR1942_RS19030. MetaNetX MNXR28754.
- 24 D-alanine + 24 ATP + Isohexadecanoyllipoteichoic acid (n=24), linked, unsubstituted => 24 AMP + 24 Water + Isohexadecanoyllipoteichoic acid (n=24), linked, D-alanine substituted + 24 Diphosphate in the cytosol. Isohexadecanoyl-lipoteichoic acid synthesis n=24 unlinked D-alanine substituted, encoded by BATR1942_RS16505. MetaNetX MNXR28781.
- Isohexadecanoyllipoteichoic acid (n=24), linked, unsubstituted + 24 UDP-N-acetyl-alpha-D-glucosamine(2-) <=> 24 proton + Isohexadecanoyllipoteichoic acid (n=24), linked, N-acetyl-D-glucosamine + 24 UDP in the cytosol. isohexadecanoyl-lipoteichoic acid synthesis (n=24), linked, N-acetylglucosamine substituted (EC 2.7.8.-), encoded by BATR1942_RS15005. MetaNetX MNXR67462.
- 1,2-Diacyl-sn-glycerol (ditetradecanoyl, n-C14:0) + UDPglucose <=> proton + Monoglucosyl-1,2 dimyristoylglycerol + UDP in the cytosol. Myristoyl-UDP-glucosyltransferase monoglucosyl, encoded by BATR1942_RS04245 or BATR1942_RS08315. MetaNetX MNXR80526.
- Monoglucosyl-1,2 dimyristoylglycerol + UDPglucose <=> Diglucosyl-1,2 dimyristoylglycerol + proton + UDP in the cytosol. Myristoyl-UDP-glucosyltransferase diglucosyl, encoded by BATR1942_RS08315 or BATR1942_RS04245. MetaNetX MNXR80517.
- 24 CDPglycerol + Diglucosyl-1,2 dimyristoylglycerol <=> 24 CMP + 24 proton + Myristoyllipoteichoic acid (n=24), linked, unsubstituted in the cytosol. myristoyl-lipoteichoic acid synthesis (n=24), linked, unsubstituted (EC 2.7.8.12), encoded by BATR1942_RS15100 or BATR1942_RS15095 or BATR1942_RS19030 or BATR1942_RS19020. MetaNetX MNXR28747.
- 24 D-alanine + 24 ATP + Myristoyllipoteichoic acid (n=24), linked, unsubstituted => 24 AMP + 24 Water + Myristoyllipoteichoic acid (n=24), linked, D-alanine substituted + 24 Diphosphate in the cytosol. Myristoyl-lipoteichoic acid synthesis n=24 unlinked D-alanine substituted, encoded by BATR1942_RS16505. MetaNetX MNXR94336.
- Myristoyllipoteichoic acid (n=24), linked, unsubstituted + 24 UDP-N-acetyl-alpha-D-glucosamine(2-) <=> 24 proton + Myristoyllipoteichoic acid (n=24), linked, N-acetyl-D-glucosamine + 24 UDP in the cytosol. myristoyl-lipoteichoic acid synthesis (n=24), linked, N-acetylglucosamine substituted (EC 2.7.8.-), encoded by BATR1942_RS15005. MetaNetX MNXR67455.
- dTDP-4-oxo-2,6-dideoxy-D-glucose <=> dTDP-4-oxo-2,6-dideoxy-L-mannose in the cytosol. dTDP-4-oxo-2,6-dideoxy-D-glucose 3,5-epimerase, encoded by BATR1942_RS12585.
- dTDP-4-oxo-2,6-dideoxy-alpha-D-glucose <=> dTDP-4-oxo-2,6-dideoxy-L-glucose in the cytosol. dTDP-4-oxo-2,6-dideoxy-L-glucose epimerase, encoded by BATR1942_RS12585.
- D-Glucosamine 1-phosphate <=> D-Glucosamine 6-phosphate in the cytosol. phosphoglucosamine mutase (EC 5.4.2.10), encoded by 720555.4.3993_3.peg. MetaNetX MNXR4183.
- 1,2-Diacyl-sn-glycerol (dihexadecanoyl, n-C16:0) + UDPglucose <=> proton + Monoglucosyl-1,2 dipalmitoylglycerol + UDP in the cytosol. Palmitoyl-UDP-glucosyltransferase monoglucosyl, encoded by BATR1942_RS04245 or BATR1942_RS08315. MetaNetX MNXR80525.
- Monoglucosyl-1,2 dipalmitoylglycerol + UDPglucose <=> Diglucosyl-1,2 dipalmitoylglycerol + proton + UDP in the cytosol. Palmitoyl-UDP-glucosyltransferase diglucosyl, encoded by BATR1942_RS08315 or BATR1942_RS04245. MetaNetX MNXR80516.
- 24 CDPglycerol + Diglucosyl-1,2 dipalmitoylglycerol <=> 24 CMP + 24 proton + Palmitoyllipoteichoic acid (n=24), linked, unsubstituted in the cytosol. palmitoyl-lipoteichoic acid synthesis (n=24), linked, unsubstituted (EC 2.7.8.12), encoded by BATR1942_RS15095 or BATR1942_RS15100 or BATR1942_RS19020 or BATR1942_RS19030. MetaNetX MNXR28746.
- 24 D-alanine + 24 ATP + Palmitoyllipoteichoic acid (n=24), linked, unsubstituted => 24 AMP + 24 Water + Palmitoyllipoteichoic acid (n=24), linked, D-alanine substituted + 24 Diphosphate in the cytosol. Palmitoyl-lipoteichoic acid synthesis n=24 unlinked D-alanine substituted, encoded by BATR1942_RS16505. MetaNetX MNXR28773.
- Palmitoyllipoteichoic acid (n=24), linked, unsubstituted + 24 UDP-N-acetyl-alpha-D-glucosamine(2-) <=> 24 proton + Palmitoyllipoteichoic acid (n=24), linked, N-acetyl-D-glucosamine + 24 UDP in the cytosol. palmitoyl-lipoteichoic acid synthesis (n=24), linked, N-acetylglucosamine substituted (EC 2.7.8.-), encoded by BATR1942_RS15005. MetaNetX MNXR67454.
- Glycerol 3-phosphate + Stearoyl-CoA (n-C18:0CoA) => 1-octadecanoyl-sn-glycerol 3-phosphate + Coenzyme A in the cytosol. Stearoyl-glycerol-3-phosphate O-acyltransferase, encoded by plsY [WP_010788825.1] or (BATR1942_RS06825 and BATR1942_RS05540). MetaNetX MNXR92341.
- 1,2-Diacyl-sn-glycerol (dioctadecanoyl, n-C18:0) + UDPglucose => proton + Monoglucosyl-1,2 distearoylglycerol + UDP in the cytosol. Stearoyl-UDP-glucosyltransferase monoglucosyl, encoded by BATR1942_RS04245 or BATR1942_RS08315. MetaNetX MNXR94335.
- Monoglucosyl-1,2 distearoylglycerol + UDPglucose => Diglucosyl-1,2 distearoylglycerol + proton + UDP in the cytosol. Stearoyl-UDP-glucosyltransferase diglucosyl, encoded by BATR1942_RS08315 or BATR1942_RS04245. MetaNetX MNXR80518.
- 24 CDPglycerol + Diglucosyl-1,2 distearoylglycerol <=> 24 CMP + 24 proton + Stearoyllipoteichoic acid (n=24), linked, unsubstituted in the cytosol. stearoyl-lipoteichoic acid synthesis (n=24), linked, unsubstituted (EC 2.7.8.12), encoded by BATR1942_RS15095 or BATR1942_RS15100 or BATR1942_RS19020 or BATR1942_RS19030. MetaNetX MNXR28748.
- 24 D-alanine + 24 ATP + Stearoyllipoteichoic acid (n=24), linked, unsubstituted => 24 AMP + 24 Water + 24 Diphosphate + Stearoyllipoteichoic acid (n=24), linked, D-alanine substituted in the cytosol. Stearoyl-lipoteichoic acid synthesis n=24 unlinked D-alanine substituted, encoded by BATR1942_RS16505. MetaNetX MNXR28775.
- Stearoyllipoteichoic acid (n=24), linked, unsubstituted + 24 UDP-N-acetyl-alpha-D-glucosamine(2-) <=> 24 proton + Stearoyllipoteichoic acid (n=24), linked, N-acetyl-D-glucosamine + 24 UDP in the cytosol. stearoyl-lipoteichoic acid synthesis (n=24), linked, N-acetylglucosamine substituted (EC 2.7.8.-), encoded by BATR1942_RS15005. MetaNetX MNXR67456.
- Glycerol 3-phosphate + Tetradecanoyl-CoA (n-C14:0CoA) <=> 1-tetradecanoyl-sn-glycerol 3-phosphate + Coenzyme A in the cytosol. Tetradecanoyl-CoA(myristoyl)-glycerol-3-phosphate O-acyltransferase, encoded by plsY [WP_010788825.1] or (BATR1942_RS06825 and BATR1942_RS05540). MetaNetX MNXR28660.
- dTDP-4-dehydro-6-deoxy-alpha-D-glucose(2-) + L-glutamate => 2-Oxoglutarate + dTDP-4-amino-4,6-dideoxy-D-galactose in the cytosol. dTDP-4-amino-4,6-dideoxy-D-glucose transaminase (EC 2.6.1.59), encoded by BATR1942_RS14270. MetaNetX MNXR76035.
- 24 CDPglycerol + Diglucosyl-1,2 dianteisopentadecanoylglycerol <=> Anteisopentadecanoyllipoteichoic acid (n=24), linked, unsubstituted + 24 CMP + 24 proton in the cytosol. anteisopentadecanoyl-lipoteichoic acid synthesis (n=24), linked, unsubstituted (EC 2.7.8.12), encoded by BATR1942_RS19030 or BATR1942_RS19020 or BATR1942_RS15100 or BATR1942_RS15095. MetaNetX MNXR28753.
- Anteisopentadecanoyllipoteichoic acid (n=24), linked, unsubstituted + 24 D-alanine + 24 ATP => Anteisopentadecanoyllipoteichoic acid (n=24), linked, D-alanine substituted + 24 AMP + 24 Water + 24 Diphosphate in the cytosol. Anteisopentadecanoyl-lipoteichoic acid synthesis n=24 unlinked D-alanine substituted, encoded by BATR1942_RS16505. MetaNetX MNXR80543.
- Anteisopentadecanoyllipoteichoic acid (n=24), linked, unsubstituted + 24 UDP-N-acetyl-alpha-D-glucosamine(2-) <=> Anteisopentadecanoyllipoteichoic acid (n=24), linked, N-acetyl-D-glucosamine + 24 proton + 24 UDP in the cytosol. anteisopentadecanoyl-lipoteichoic acid synthesis (n=24), linked, N-acetylglucosamine substituted (EC 2.7.8.-), encoded by BATR1942_RS15005. MetaNetX MNXR67461.
- 24 CDPglycerol + Diglucosyl-1,2 dianteisoheptadecanoylglycerol <=> Anteisoheptadecanoyllipoteichoic acid (n=24), linked, unsubstituted + 24 CMP + 24 proton in the cytosol. anteisoheptadecanoyl-lipoteichoic acid synthesis (n=24), linked, unsubstituted (EC 2.7.8.12), encoded by BATR1942_RS15095 or BATR1942_RS15100 or BATR1942_RS19030 or BATR1942_RS19020. MetaNetX MNXR28750.
- Anteisoheptadecanoyllipoteichoic acid (n=24), linked, unsubstituted + 24 D-alanine + 24 ATP => Anteisoheptadecanoyllipoteichoic acid (n=24), linked, D-alanine substituted + 24 AMP + 24 Water + 24 Diphosphate in the cytosol. Anteisoheptadecanoyl-lipoteichoic acid synthesis n=24 unlinked D-alanine substituted, encoded by BATR1942_RS16505. MetaNetX MNXR28777.
- Anteisoheptadecanoyllipoteichoic acid (n=24), linked, unsubstituted + 24 UDP-N-acetyl-alpha-D-glucosamine(2-) <=> Anteisoheptadecanoyllipoteichoic acid (n=24), linked, N-acetyl-D-glucosamine + 24 proton + 24 UDP in the cytosol. anteisoheptadecanoyl-lipoteichoic acid synthesis (n=24), linked, N-acetylglucosamine substituted (EC 2.7.8.-), encoded by BATR1942_RS15005. MetaNetX MNXR67458.
- proton + Nicotinamide adenine dinucleotide phosphate - reduced + UDP-N-acetyl-3-O-(1-carboxyvinyl)-D-glucosamine => Nicotinamide adenine dinucleotide phosphate + UDP-N-acetylmuramate in the cytosol. UDP-N-acetylenolpyruvoylglucosamine reductase (EC 1.1.1.158), encoded by BATR1942_RS05210 or WP_003329050.1. MetaNetX MNXR55988.
- L-alanine + ATP + UDP-N-acetylmuramate => ADP + proton + hydrogenphosphate + UDP-N-acetylmuramoyl-L-alanine in the cytosol. UDP-N-acetylmuramoyl-L-alanine synthetase (EC 6.3.2.8), encoded by BATR1942_RS12080 or WP_003324990.1. MetaNetX MNXR55986.
- ATP + D-Glutamate + UDP-N-acetylmuramoyl-L-alanine => ADP + proton + hydrogenphosphate + UDP-N-acetylmuramoyl-L-alanyl-D-glutamate in the cytosol. UDP-N-acetylmuramoyl-L-alanyl-D-glutamate synthetase (EC 6.3.2.9), encoded by BATR1942_RS05195 or WP_013390507.1. MetaNetX MNXR5205.
- ATP + L-lysine + UDP-N-acetylmuramoyl-L-alanyl-D-glutamate <=> ADP + proton + hydrogenphosphate + UDP-N-acetylmuramoyl-L-alanyl-alpha-D-glutamyl-L-lysine in the cytosol. UDP-N-acetylmuramoyl-L-alanyl-D-glutamate:L-lysine ligase, encoded by WP_003325408.1 or BATR1942_RS10200.
- meso-2,6-Diaminoheptanedioate + ATP + UDP-N-acetylmuramoyl-L-alanyl-D-glutamate => ADP + proton + hydrogenphosphate + UDP-N-acetylmuramoyl-L-alanyl-D-gamma-glutamyl-meso-2,6-diaminopimelate in the cytosol. UDP-N-acetylmuramoyl-L-alanyl-D-glutamyl-meso-2,6-diaminopimelate synthetase (EC 6.3.2.13), encoded by BATR1942_RS05185. MetaNetX MNXR5186.
- D-Alanyl-D-alanine + ATP + UDP-N-acetylmuramoyl-L-alanyl-D-gamma-glutamyl-meso-2,6-diaminopimelate => ADP + proton + hydrogenphosphate + UDP-N-acetylmuramoyl-L-alanyl-D-glutamyl-meso-2,6-diaminopimeloyl-D-alanyl-D-alanine in the cytosol. UDP-N-acetylmuramoyl-L-alanyl-D-glutamyl-meso-2,6-diaminopimeloyl-D-alanyl-D-alanine synthetase (EC 6.3.2.15), no gene assigned. MetaNetX MNXR5251.
- Farnesyl diphosphate + 8 Isopentenyl diphosphate => 8 Diphosphate + Undecaprenyl diphosphate in the cytosol. Undecaprenyl diphosphate synthase (EC 2.5.1.31), encoded by BATR1942_RS05860. MetaNetX MNXR55990.
- 2-Octaprenyl-6-methoxy-1,4-benzoquinone + S-Adenosyl-L-methionine => 2-Octaprenyl-3-methyl-6-methoxy-1,4-benzoquinone + S-Adenosyl-L-homocysteine + proton in the cytosol. URFGTT (EC 2.1.1.-), encoded by 720555.4.1872_13.peg. MetaNetX MNXR56039.

Subsystem: Cell wall biosynthesis